# Biosynthesis of nucleotide sugars - Thermococcus guaymasensis
KEGG pathway tgy01250
Organism: Thermococcus guaymasensis (Prokaryotes > Archaea > Methanobacteriota > Thermococcus)
Projected from a reference pathway through KEGG orthologs, so not all of it need apply to this organism.
Class: Pathway map

## UDP-GlcNAc biosynthesis, prokaryotes, Fru-6P => UDP-GlcNAc (module M00909, complete in this genome)
1. D-Fructose 6-phosphate => D-Glucosamine 6-phosphate. L-Glutamine + D-Fructose 6-phosphate <=> L-Glutamate + D-Glucosamine 6-phosphate (R00768, EC 2.6.1.16). Catalysed by glutamine---fructose-6-phosphate transaminase (isomerizing): X802_05755, X802_10385.
2. D-Glucosamine 6-phosphate => alpha-D-Glucosamine 1-phosphate. alpha-D-Glucosamine 1-phosphate <=> D-Glucosamine 6-phosphate (R02060, EC 5.4.2.10). Catalysed by phosphoglucosamine mutase: glmM (X802_05100).
3. alpha-D-Glucosamine 1-phosphate => N-Acetyl-alpha-D-glucosamine 1-phosphate. Acetyl-CoA + alpha-D-Glucosamine 1-phosphate <=> CoA + N-Acetyl-alpha-D-glucosamine 1-phosphate (R05332, EC 2.3.1.157). Catalysed by UDP-N-acetylglucosamine diphosphorylase / glucose-1-phosphate thymidylyltransferase / UDP-N-acetylgalactosamine diphosphorylase / glucosamine-1-phosphate N-acetyltransferase / galactosamine-1-phosphate N-acetyltransferase: X802_07040.
4. N-Acetyl-alpha-D-glucosamine 1-phosphate => UDP-N-acetyl-alpha-D-glucosamine. UTP + N-Acetyl-alpha-D-glucosamine 1-phosphate <=> Diphosphate + UDP-N-acetyl-alpha-D-glucosamine (R00416, EC 2.7.7.23). Catalysed by UDP-N-acetylglucosamine diphosphorylase / glucose-1-phosphate thymidylyltransferase / UDP-N-acetylgalactosamine diphosphorylase / glucosamine-1-phosphate N-acetyltransferase / galactosamine-1-phosphate N-acetyltransferase: X802_07040.

## GDP-Man biosynthesis, Fru-6P => GDP-Man (module M01000, complete in this genome)
1. D-Fructose 6-phosphate <=> D-Mannose 6-phosphate. D-Mannose 6-phosphate <=> D-Fructose 6-phosphate (R00772, EC 5.3.1.8). Catalysed by mannose-1-phosphate guanylyltransferase / mannose-6-phosphate isomerase: cpsB (X802_07905).
2. D-Mannose 6-phosphate <=> D-Mannose 1-phosphate (R01818, EC 5.4.2.8). Catalysed by phosphomannomutase / phosphoglucomutase: X802_07900.
3. D-Mannose 1-phosphate => GDP-mannose. GTP + D-Mannose 1-phosphate <=> Diphosphate + GDP-mannose (R00885, EC 2.7.7.13). Catalysed by mannose-1-phosphate guanylyltransferase: X802_08835; mannose-1-phosphate guanylyltransferase / mannose-6-phosphate isomerase: cpsB.

## UDP-GalNAc biosynthesis, Fru-6P => UDP-GalNAc (module M01002, partly present)
1. D-Fructose 6-phosphate => D-Glucosamine 6-phosphate. Reaction R00768 (X802_05755, X802_10385), as in step 1 of module M00909.
2. D-Glucosamine 6-phosphate <=> D-Galactosamine 6-phosphate. Reaction R12220. No gene is listed for this step.
3. D-Galactosamine 6-phosphate => alpha-D-Galactosamine 1-phosphate. Reaction R12221. No gene is listed for this step.
4. alpha-D-Galactosamine 1-phosphate => N-Acetyl-alpha-D-galactosamine 1-phosphate. Acetyl-CoA + alpha-D-Galactosamine 1-phosphate <=> CoA + N-Acetyl-alpha-D-galactosamine 1-phosphate (R12242, EC 2.3.1.276). Catalysed by UDP-N-acetylglucosamine diphosphorylase / glucose-1-phosphate thymidylyltransferase / UDP-N-acetylgalactosamine diphosphorylase / glucosamine-1-phosphate N-acetyltransferase / galactosamine-1-phosphate N-acetyltransferase: X802_07040.
5. N-Acetyl-alpha-D-galactosamine 1-phosphate => UDP-N-acetyl-D-galactosamine. UTP + N-Acetyl-alpha-D-galactosamine 1-phosphate <=> Diphosphate + UDP-N-acetyl-D-galactosamine (R10183, EC 2.7.7.83). Catalysed by UDP-N-acetylglucosamine diphosphorylase / glucose-1-phosphate thymidylyltransferase / UDP-N-acetylgalactosamine diphosphorylase / glucosamine-1-phosphate N-acetyltransferase / galactosamine-1-phosphate N-acetyltransferase: X802_07040.

## Further reactions
* D-Glucose 1-phosphate => dTDP-glucose. dTTP + D-Glucose 1-phosphate <=> Diphosphate + dTDP-glucose (R02328, EC 2.7.7.24). Catalysed by glucose-1-phosphate thymidylyltransferase: X802_04140; UDP-N-acetylglucosamine diphosphorylase / glucose-1-phosphate thymidylyltransferase / UDP-N-acetylgalactosamine diphosphorylase / glucosamine-1-phosphate N-acetyltransferase / galactosamine-1-phosphate N-acetyltransferase: X802_07040.
* UDP-2-acetamido-3-amino-2,3-dideoxy-alpha-D-glucuronate => UDP-2,3-diacetamido-2,3-dideoxy-alpha-D-glucuronate. Acetyl-CoA + UDP-2-acetamido-3-amino-2,3-dideoxy-alpha-D-glucuronate <=> CoA + UDP-2,3-diacetamido-2,3-dideoxy-alpha-D-glucuronate (R10100, EC 2.3.1.201). Catalysed by UDP-2-acetamido-3-amino-2,3-dideoxy-glucuronate N-acetyltransferase: X802_04110.
* alpha-D-Glucose 6-phosphate => D-Glucose 1-phosphate. D-Glucose 1-phosphate <=> alpha-D-Glucose 6-phosphate (R00959, EC 5.4.2.2). Catalysed by phosphomannomutase / phosphoglucomutase: X802_07900.
* UDP-glucose <=> UDP-alpha-D-galactose (R00291, EC 5.1.3.2). Catalysed by UDP-glucose 4-epimerase: X802_04150.
* D-Fructose => D-Fructose 6-phosphate. ATP + D-Fructose <=> ADP + D-Fructose 6-phosphate (R00760, EC 2.7.1.4). Catalysed by fructokinase: X802_00665.

## Modules complete in this genome
* UDP-GlcNAc biosynthesis, prokaryotes, Fru-6P => UDP-GlcNAc (M00909)
* GDP-Man biosynthesis, Fru-6P => GDP-Man (M01000)
